Blood group biosynthesis in Homo sapiens
Subsystem of blankName (saracardoso/Metabolic_Models), a genome-scale metabolic model of Homo sapiens. It holds 49 reactions and 16 genes.

1. MAR08275, EC 2.4.1.206
   LacCer pool + UDP-N-acetylglucosamine → H+ + lc3Cer + UDP  (Golgi apparatus)
   Genes: B3GNT5
   KEGG R05971; MetaNetX MNXR96198

2. MAR08276, EC 2.4.1.-
   lc3Cer + UDP-galactose → H+ + lc4Cer + UDP  (Golgi apparatus)
   Genes: B3GALT5
   KEGG R06006; MetaNetX MNXR96167 Closed in the default model.

3. MAR08262, EC 2.4.1.69
   GDP-L-fucose + lc4Cer → GDP + H+ + type I H glycolipid  (Golgi apparatus)
   Genes: FUT1 or FUT2
   MetaNetX MNXR99725 Closed in the default model.

4. MAR08263
   type I H glycolipid + UDP-N-acetyl-D-galactosamine → H+ + type I A glycolipid + UDP  (Golgi apparatus)
   Genes: ABO
   MetaNetX MNXR95168 Closed in the default model.

5. MAR08264, EC 2.4.1.65
   GDP-L-fucose + type I A glycolipid → fucacgalfucgalacglcgalgluside heparan sulfate + GDP + H+  (Golgi apparatus)
   Genes: FUT5 or FUT6 or FUT3
   KEGG R06162; MetaNetX MNXR99741 Closed in the default model.

6. MAR08267, EC 2.4.1.40
   type I H glycolipid + UDP-galactose → H+ + type I B glycolipid + UDP  (Golgi apparatus)
   Genes: ABO
   MetaNetX MNXR95170 Closed in the default model.

7. MAR08268, EC 2.4.1.65
   GDP-L-fucose + type I B glycolipid → fucgalfucgalacglcgalgluside heparan sulfate + GDP + H+  (Golgi apparatus)
   Genes: FUT5 or FUT6 or FUT3
   KEGG R06162; MetaNetX MNXR99745 Closed in the default model.

8. MAR08271, EC 2.4.1.65
   GDP-L-fucose + type I H glycolipid → GDP + glycolipid + H+  (Golgi apparatus)
   Genes: FUT5 or FUT6 or FUT3
   MetaNetX MNXR99743 Closed in the default model.

9. Fucosyltransferase 3 (Galactoside 3 (4)-L-Fucosyltransferase, Lewis Blood Group Included) 1 (MAR01118), EC 2.4.1.65
   GDP-L-fucose + type I H glycolipid → GDP + H+ + Leb Glycolipid  (Golgi apparatus)
   Genes: FUT3
   Evidence: PMID 12424536, 12493760, 1977660
   MetaNetX MNXR99739 Closed in the default model.

10. MAR08318, EC 2.4.99.6
   CMP-N-acetylneuraminate + lc4Cer → acngalacglcgalgluside heparan sulfate + CMP + H+  (Golgi apparatus)
   Genes: ST3GAL4 or ST3GAL3
   MetaNetX MNXR104549 Closed in the default model.

11. MAR08319
   acngalacglcgalgluside heparan sulfate + GDP-L-fucose → GDP + H+ + IV3Neu5Ac,III4Fuc-Lc4Cer  (Golgi apparatus)
   Genes: FUT3
   MetaNetX MNXR99739 Closed in the default model.

12. MAR08277, EC 2.4.1.-
   lc3Cer + UDP-galactose → H+ + lactoneotetraosylceramide + UDP  (Golgi apparatus)
   Genes: B3GNT3
   MetaNetX MNXR96173

13. MAR08278, EC 2.4.1.-
   lactoneotetraosylceramide + UDP-N-acetylglucosamine → H+ + nLc5Cer + UDP  (Golgi apparatus)
   Genes: B3GNT2
   MetaNetX MNXR96169

14. MAR08279, EC 2.4.1.-
   nLc5Cer [Golgi apparatus] + UDP-galactose [Golgi apparatus] → H+ [Golgi apparatus] + nLc6Cer [cytosol] + UDP [Golgi apparatus]
   Genes: B3GNT3
   MetaNetX MNXR96177 Closed in the default model.

15. UDP-GlcNac:Betagal Beta-1, 3-N-Acetylglucosaminyltransferase 3, Golgi Apparatus (MAR00081)
   nLc5Cer + UDP-galactose → H+ + nLc6Cer + UDP  (Golgi apparatus)
   Genes: B3GNT3
   Evidence: PMID 10072769
   MetaNetX MNXR96177

16. MAR08291, EC 2.4.1.69
   GDP-L-fucose + nLc6Cer → GDP + H+ + VI2Fuc-nLc6  (Golgi apparatus)
   Genes: FUT1 or FUT2
   KEGG R06035; MetaNetX MNXR99731 Closed in the default model.

17. MAR08292, EC 2.4.1.40
   UDP-N-acetyl-D-galactosamine + VI2Fuc-nLc6 → acgalfucgalacglcgal14acglcgalgluside heparan sulfate + H+ + UDP  (Golgi apparatus)
   Genes: ABO
   MetaNetX MNXR95178 Closed in the default model.

18. MAR08293, EC 2.4.1.-
   acgalfucgalacglcgal14acglcgalgluside heparan sulfate + UDP-galactose → galacgalfucgalacglcgal14acglcgalgluside heparan sulfate + H+ + UDP  (Golgi apparatus)
   Genes: B3GNT3
   MetaNetX MNXR96179 Closed in the default model.

19. MAR08294, EC 2.4.1.69
   galacgalfucgalacglcgal14acglcgalgluside heparan sulfate + GDP-L-fucose → fucgalacgalfucgalacglcgal14acglcgalgluside heparan sulfate + GDP + H+  (Golgi apparatus)
   Genes: FUT1 or FUT2
   MetaNetX MNXR99733 Closed in the default model.

20. MAR08295, EC 2.4.1.40
   fucgalacgalfucgalacglcgal14acglcgalgluside heparan sulfate + UDP-N-acetyl-D-galactosamine → H+ + type IIIAb + UDP  (Golgi apparatus)
   Genes: ABO
   MetaNetX MNXR95180 Closed in the default model.

21. MAR08298, EC 2.4.1.40
   UDP-galactose + VI2Fuc-nLc6 → galfucgalacglcgal14acglcgalgluside heparan sulfate + H+ + UDP  (Golgi apparatus)
   Genes: ABO
   MetaNetX MNXR95182 Closed in the default model.

22. MAR08330, EC 2.4.1.-
   GDP-L-fucose + VI2Fuc-nLc6 → fucfucgalacglcgal14acglcgalgluside heparan sulfate + GDP + H+  (Golgi apparatus)
   Genes: FUT9
   MetaNetX MNXR99757 Closed in the default model.

23. MAR08331, EC 2.4.1.-
   fucfucgalacglcgal14acglcgalgluside heparan sulfate + GDP-L-fucose → fucfucfucgalacglcgal14acglcgalgluside heparan sulfate + GDP + H+  (Golgi apparatus)
   Genes: FUT9
   MetaNetX MNXR99759 Closed in the default model.

24. MAR08305
   nLc6Cer + UDP-N-acetylglucosamine → H+ + nLc7Cer + UDP  (Golgi apparatus)
   Genes: B3GNT2
   KEGG R05974; MetaNetX MNXR96171

25. MAR08306, EC 2.4.1.-
   nLc7Cer + UDP-galactose → H+ + nLc8Cer + UDP  (Golgi apparatus)
   Genes: B3GNT3
   KEGG R06097; MetaNetX MNXR96183

26. MAR08307, EC 2.4.1.-
   GDP-L-fucose + nLc8Cer → fucgalacglc13galacglcgal14acglcgalgluside heparan sulfate + GDP + H+  (Golgi apparatus)
   Genes: FUT9
   MetaNetX MNXR99769

27. MAR08308, EC 2.4.1.-
   fucgalacglc13galacglcgal14acglcgalgluside heparan sulfate + GDP-L-fucose → fucfucgalacglc13galacglcgal14acglcgalgluside heparan sulfate + GDP + H+  (Golgi apparatus)
   Genes: FUT9
   MetaNetX MNXR99747

28. MAR08309, EC 2.4.1.-
   fucfucgalacglc13galacglcgal14acglcgalgluside heparan sulfate + GDP-L-fucose → fucfucfucgalacglc13galacglcgal14acglcgalgluside heparan sulfate + GDP + H+  (Golgi apparatus)
   Genes: FUT9
   MetaNetX MNXR99749

29. MAR08316, EC 2.4.1.150
   nLc6Cer + UDP-N-acetylglucosamine → G00077 + H+ + UDP  (Golgi apparatus)
   Genes: GCNT2
   KEGG R06189; MetaNetX MNXR100079 Closed in the default model.

30. MAR08317, EC 2.4.1.-
   G00077 [Golgi apparatus] + UDP-galactose [Golgi apparatus] → H+ [cytosol] + iso-nLc8Cer [cytosol] + UDP [Golgi apparatus]
   Genes: B3GNT3
   MetaNetX MNXR96181 Closed in the default model.

31. UDP-GlcNac:Betagal Beta-1, 3-N-Acetylglucosaminyltransferase 3, Golgi Apparatus (MAR00082)
   G00077 + UDP-galactose → H+ + UDP + I-Antigen  (Golgi apparatus)
   Genes: B3GNT3
   Evidence: PMID 10072769
   MetaNetX MNXR96181 Closed in the default model.

32. Galactoside 2-Alpha-L-Fucosyltransferase 1 (MAR01083), EC 2.4.1.69
   2 GDP-L-fucose + I-Antigen → fucfucgalacglcgalacglcgal14acglcgalgluside heparan sulfate + 2 GDP + 2 H+  (Golgi apparatus)
   Genes: FUT1
   Evidence: PMID 2118655
   MetaNetX MNXR99731 Closed in the default model.

33. MAR08302, EC 2.4.1.40
   fucfucgalacglcgalacglcgal14acglcgalgluside heparan sulfate + 2 UDP-galactose → galgalfucfucgalacglcgalacglcgal14acglcgalgluside heparan sulfate + 2 H+ + 2 UDP  (Golgi apparatus)
   Genes: ABO
   MetaNetX MNXR95184 Closed in the default model.

34. MAR08332, EC 2.4.1.-
   GDP-L-fucose + nLc6Cer → GDP + H+ + V3Fuc-nLc6Cer  (Golgi apparatus)
   Genes: FUT9
   KEGG R06038; MetaNetX MNXR99761 Closed in the default model.

35. MAR08333, EC 2.4.1.-
   GDP-L-fucose + V3Fuc-nLc6Cer → fucfuc132galacglcgal14acglcgalgluside heparan sulfate + GDP + H+  (Golgi apparatus)
   Genes: FUT9
   MetaNetX MNXR99763 Closed in the default model.

36. MAR08334, EC 2.4.1.-
   GDP-L-fucose + nLc6Cer → GDP + H+ + III3Fuc-nLc6Cer  (Golgi apparatus)
   Genes: FUT9
   KEGG R06230; MetaNetX MNXR99768 Closed in the default model.

37. MAR08337, EC 2.4.99.10
   CMP-N-acetylneuraminate + nLc6Cer → CMP + H+ + VI3NeuAc-nLc6Cer  (Golgi apparatus)
   Genes: ST3GAL6
   KEGG R06037; MetaNetX MNXR104553 Closed in the default model.

38. MAR08280, EC 2.4.1.69
   GDP-L-fucose + lactoneotetraosylceramide → GDP + H+ + type II H glycolipid  (Golgi apparatus)
   Genes: FUT1 or FUT2
   MetaNetX MNXR99727 Closed in the default model.

39. MAR08281, EC 2.4.1.40
   type II H glycolipid + UDP-galactose → galfuc12gal14acglcgalgluside heparan sulfate + H+ + UDP  (Golgi apparatus)
   Genes: ABO
   MetaNetX MNXR95172 Closed in the default model.

40. MAR08284, EC 2.4.1.40
   type II H glycolipid + UDP-N-acetyl-D-galactosamine → acgalfuc12gal14acglcgalgluside heparan sulfate + H+ + UDP  (Golgi apparatus)
   Genes: ABO
   MetaNetX MNXR95174 Closed in the default model.

41. MAR08285, EC 2.4.1.-
   acgalfuc12gal14acglcgalgluside heparan sulfate + UDP-galactose → galacgalfuc12gal14acglcgalgluside heparan sulfate + H+ + UDP  (Golgi apparatus)
   Genes: B3GNT3
   MetaNetX MNXR96175 Closed in the default model.

42. MAR08286, EC 2.4.1.69
   galacgalfuc12gal14acglcgalgluside heparan sulfate + GDP-L-fucose → GDP + H+ + type III H glycolipid  (Golgi apparatus)
   Genes: FUT1 or FUT2
   MetaNetX MNXR99729 Closed in the default model.

43. MAR08288, EC 2.4.1.40
   type III H glycolipid + UDP-N-acetyl-D-galactosamine → H+ + type III A glycolipid + UDP  (Golgi apparatus)
   Genes: ABO
   KEGG R06197; MetaNetX MNXR95176 Closed in the default model.

44. MAR08287, EC 2.4.1.-
   GDP-L-fucose + type II H glycolipid → GDP + glycolipid + H+  (Golgi apparatus)
   Genes: FUT9
   MetaNetX MNXR99755 Closed in the default model.

45. Alpha- (1, 3)-Fucosyltransferase (MAR01141), EC 2.4.1.152
   GDP-L-fucose + type II H glycolipid → GDP + H+ + Ley Glycolipid  (Golgi apparatus)
   Genes: FUT9
   Evidence: PMID 10386598
   MetaNetX MNXR99751 Closed in the default model.

46. MAR08322, EC 2.4.1.-
   GDP-L-fucose + lactoneotetraosylceramide → GDP + H+ + lacto-N-fucopentaosyl-III-ceramide  (Golgi apparatus)
   Genes: FUT9
   MetaNetX MNXR99751 Closed in the default model.

47. MAR08325, EC 2.4.99.10
   CMP-N-acetylneuraminate + lactoneotetraosylceramide → CMP + H+ + sialyl-3-paragloboside  (Golgi apparatus)
   Genes: ST3GAL6
   MetaNetX MNXR104551 Closed in the default model.

48. MAR08326, EC 2.4.1.-
   GDP-L-fucose + sialyl-3-paragloboside → GDP + H+ + IV3NeuAc,III3Fuc-nLc4Cer  (Golgi apparatus)
   Genes: FUT9
   KEGG R06075; MetaNetX MNXR99753 Closed in the default model.

49. MAR08327, EC 2.4.99.-
   CMP-N-acetylneuraminate + sialyl-3-paragloboside → 3,8-LD1 + CMP + H+  (Golgi apparatus)
   Genes: ST8SIA5
   KEGG R06032; MetaNetX MNXR104590 Closed in the default model.

Genes: FUT1, FUT2, ABO, FUT5, FUT6, FUT3, B3GNT5, B3GALT5, B3GNT3, B3GNT2, FUT9, GCNT2, ST3GAL4, ST3GAL3, ST3GAL6, ST8SIA5